Pentose phosphate pathway in Gardnerella vaginalis
Subsystem of 2702.181 (emmamglass/Gardnerella_Pangenome), a genome-scale metabolic model of Gardnerella vaginalis. It holds 14 reactions and 20 genes.
The model file names no subsystems; reactions are grouped by the subsystem or pathway that their identifiers have in BiGG, VMH, KEGG or MetaCyc, so a group may be only a fragment of its pathway.
The model names genes by KEGG entries, such as scou:SCORR_v1c07590. These are probably homologs, not this organism's own genes.

- Ribose 1-phosphate ⇌ alpha-D-Ribose 5-phosphate in the cytosol. Phosphoglucomutase (EC 5.4.2.2, 5.4.2.7), encoded by scou:SCORR_v1c07590 or gvg:HMPREF0421_20388.
- D-Xylulose5-phosphate + alpha-D-Ribose 5-phosphate ⇌ Sedoheptulose7-phosphate + Glyceraldehyde3-phosphate in the cytosol. Transketolase (EC 2.2.1.1), encoded by apv:Apar_0129 or gva:HMPREF0424_0902.
- D-Xylulose5-phosphate + D-Erythrose4-phosphate ⇌ Glyceraldehyde3-phosphate + 6-O-phosphonato-beta-D-fructofuranose in the cytosol. D-Fructose 6-phosphate:D-glyceraldehyde-3-phosphate glycolaldehyde transferase (EC 2.2.1.1), encoded by apv:Apar_0129 or gva:HMPREF0424_0902.
- Glyceraldehyde3-phosphate + Sedoheptulose7-phosphate ⇌ D-fructose-6-phosphate + D-Erythrose4-phosphate in the cytosol. Transaldolase (EC 2.2.1.2), encoded by gva:HMPREF0424_0903.
- D-Ribose + ATP ⇌ ADP + H+ + ribose-5-phosphate in the cytosol. Ribokinase (EC 2.7.1.15), encoded by psee:FRP1_20565 or gvg:HMPREF0421_20202 or phau:PH4a_17015 or mbj:KQ51_01759 or gva:HMPREF0424_1334.
- ribose-5-phosphate + ATP ⇌ AMP + H+ + PRPP in the cytosol. 5-phosphoribose pyrophosphorylase (EC 2.7.6.1), encoded by gva:HMPREF0424_1015 or gva:HMPREF0424_1175.
- ribose-5-phosphate ⇌ D-Ribulose5-phosphate in the cytosol. 5-phosphoribose isomerase (EC 5.3.1.6), encoded by gva:HMPREF0424_0296.
- 6-Phospho-D-gluconate + NADP ⇌ D-Ribulose5-phosphate + NADPH + CO2 in the cytosol. Phosphogluconate Dehydrogenase (Decarboxylating) (EC 1.1.1.351, 1.1.1.44), encoded by gva:HMPREF0424_0180 or snu:SPNA45_01674.
- D-Ribulose5-phosphate ⇌ D-Xylulose5-phosphate in the cytosol. Erythrose-4-Phosphate Epimerase (EC 5.1.3.1), encoded by gva:HMPREF0424_0803.
- D-Xylulose5-phosphate + Phosphate → Glyceraldehyde3-phosphate + H2O + Acetylphosphate in the cytosol. D-Xylulose 5-Phosphate D-Glyceraldehyde-3-Phosphate-Lyase (Adding Phosphate; Acetyl-Phosphate-Forming) (EC 4.1.2.22, 4.1.2.9), encoded by gvg:HMPREF0421_20576.
- deoxyribose-5-phosphate + ADP + H+ ⇌ Thyminose + ATP in the cytosol. Deoxyribokinase (EC 2.7.1.15), encoded by psee:FRP1_20565 or gvg:HMPREF0421_20202 or phau:PH4a_17015 or mbj:KQ51_01759 or gva:HMPREF0424_1334.
- NADP + beta-D-Glucose 6-phosphate ⇌ 6-phospho-D-glucono-1-5-lactone + NADPH + H+ in the cytosol. 6-phosphoglucose dehydrogenase (EC 1.1.1.49), encoded by gva:HMPREF0424_0185.
- H2O + 6-phospho-D-glucono-1-5-lactone ⇌ H+ + 6-Phospho-D-gluconate in the cytosol. 6-Phosphogluconolactonase (EC 3.1.1.31), encoded by gva:HMPREF0424_0183.
- A + ALPHA-D-GLUCOSE ⇌ Gluconolactone + AH2 in the cytosol. D-glucose:acceptor 1-oxidoreductase (EC 1.1.99.10), encoded by cja:CJA_3098.

Genes: gvg:HMPREF0421_20576, scou:SCORR_v1c07590, gvg:HMPREF0421_20388, gva:HMPREF0424_0180, snu:SPNA45_01674, gva:HMPREF0424_1015, gva:HMPREF0424_1175, psee:FRP1_20565, gvg:HMPREF0421_20202, phau:PH4a_17015, mbj:KQ51_01759, gva:HMPREF0424_1334, gva:HMPREF0424_0185, cja:CJA_3098, gva:HMPREF0424_0803, apv:Apar_0129, gva:HMPREF0424_0902, gva:HMPREF0424_0296, gva:HMPREF0424_0183, gva:HMPREF0424_0903